Nucleotide Metabolism in an organism or community that the file does not name
Subsystem of SRR9219813.asm1 (Gibbons-Lab/2021_microbiome_course_data), a genome-scale metabolic model of an organism or community that the file does not name. It holds 50 reactions and 21 genes.
The model file names no subsystems; reactions are grouped by the subsystem or pathway that their identifiers have in BiGG, VMH, KEGG or MetaCyc, so a group may be only a fragment of its pathway.

reaction | equation | compartment | EC | gene rule | PMID
Adenylate kinase (Inorganic triphosphate) | AMP + Inorganic triphosphate <-> ADP + Diphosphate | cytosol | 2.7.4.3 | k141_21_105 | -
Adenylate kinase (Inorganic triphosphate) | AMP + Inorganic triphosphate <-> ADP + Diphosphate | cytosol | - | k141_21_105 | -
ADPribose diphosphatase | ADPribose + H2O -> AMP + Alpha-D-Ribose 5-phosphate + 2 H+ | cytosol | - | k141_67_7 | -
NCAIR synthetase and NCAIR mutase | 5-amino-1-(5-phospho-D-ribosyl)imidazole + ATP + Bicarbonate -> 5-amino-1-(5-phospho-D-ribosyl)imidazole-4-carboxylate + ADP + H+ + Phosphate | cytosol | - | k141_88_30 and k141_88_31 | -
ATP pyridoxal 5'-phosphotransferase | ATP + Pyridoxamine -> ADP + Pyridoxamine 5'-phosphate + H+ | cytosol | - | k141_32_18 | -
Carbamate kinase | ATP + CO2 + Ammonium -> ADP + Carbamoyl phosphate + 2 H+ | cytosol | - | k141_1_59 | -
Aspartate carbamoyltransferase | L-Aspartate + Carbamoyl phosphate -> N-Carbamoyl-L-aspartate + H+ + Phosphate | cytosol | - | k141_51_85 | -
DTTP cytidine 5'-phosphotransferase | Cytidine + DTTP <-> CMP + DTDP + H+ | cytosol | - | k141_10_8 | -
NAD kinase dTTP | DTTP + NAD+ <-> DTDP + NADP+ + H+ | cytosol | - | k141_62_45 | -
CMP deaminase | CMP + H2O + H+ -> Ammonium + UMP | cytosol | 3.5.4.12 | k141_46_22 | -
CTP synthase  NH3 | ATP + Ammonium + UTP -> ADP + CTP + 2 H+ + Phosphate | cytosol | 6.3.4.2 | k141_49_161 | -
Cytidine kinase (ATP) | ATP + Cytidine -> ADP + CMP + H+ | cytosol | - | k141_10_8 | -
Cytidine kinase (GTP) | Cytidine + GTP -> CMP + GDP + H+ | cytosol | - | k141_10_8 | -
Cytidylate kinase (dCMP,dGTP) | Cytidine + DGTP <-> CMP + DGDP + H+ | cytosol | - | k141_10_8 | -
DATP cytidine 5'-phosphotransferase | Cytidine + DATP -> CMP + DADP + H+ | cytosol | - | k141_10_8 | -
Deoxyadenosine kinase | ATP + Deoxyadenosine -> ADP + DAMP + H+ | cytosol | - | k141_10_61 | -
DATP uridine 5'-phosphotransferase | DATP + Uridine -> DADP + UMP + H+ | cytosol | - | k141_10_8 | -
DCTP cytidine 5'-phosphotransferase | Cytidine + DCTP -> CMP + DCDP + H+ | cytosol | - | k141_10_8 | -
ATP deoxyguanosine 5'-phosphotransferase | ATP + Deoxyguanosine -> ADP + DGMP + H+ | cytosol | - | k141_10_61 | -
DGTP uridine 5'-phosphotransferase | DGTP + Uridine -> DGDP + UMP + H+ | cytosol | - | k141_10_8 | -
Dihydoorotic acid dehydrogenase NAD | (S)-Dihydroorotate + NAD+ -> H+ + NADH + Orotate | cytosol | - | k141_51_89 and k141_51_90 | -
Deoxyribokinase | ATP + Deoxyribose -> 2-Deoxy-D-ribose 5-phosphate + ADP + H+ | cytosol | - | k141_47_87 | -
DTTP uridine 5'-phosphotransferase | DTTP + Uridine -> DTDP + UMP + H+ | cytosol | - | k141_10_8 | -
DUTP cytidine 5'-phosphotransferase | Cytidine + DUTP -> CMP + DUDP + H+ | cytosol | - | k141_10_8 | -
Deoxyuridine phosphorylase | Deoxyuridine + Phosphate <-> 2-Deoxy-D-ribose 1-phosphate + Uracil | cytosol | - | k141_21_58 or k141_21_67 | -
Purine-nucleoside phosphorylase (Deoxyadenosine) | Deoxyadenosine + Phosphate <-> 2-Deoxy-D-ribose 1-phosphate + Adenine | cytosol | - | k141_21_67 | -
Purine-nucleoside phosphorylase (Deoxyguanosine) | Deoxyguanosine + Phosphate <-> 2-Deoxy-D-ribose 1-phosphate + Guanine | cytosol | - | k141_21_67 | -
Purine-nucleoside phosphorylase (Deoxyinosine) | Deoxyinosine + Phosphate <-> 2-Deoxy-D-ribose 1-phosphate + Hypoxanthine | cytosol | - | k141_21_67 | -
Purine-nucleoside phosphorylase (Inosine) | Inosine + Phosphate <-> Hypoxanthine + Alpha-D-Ribose 1-phosphate | cytosol | - | k141_21_67 | -
Purine-nucleoside phosphorylase (Adenosine) | Adenosine + Phosphate <-> Adenine + Alpha-D-Ribose 1-phosphate | cytosol | - | k141_21_67 | -
Purine-nucleoside phosphorylase (Xanthosine) | Phosphate + Xanthosine <-> Alpha-D-Ribose 1-phosphate + Xanthine | cytosol | - | k141_21_67 | -
Pyrimidine-nucleoside phosphorylase (cytosine) | Cytidine + Phosphate <-> Cytosine + Alpha-D-Ribose 1-phosphate | cytosol | - | k141_21_58 | -
DUTP uridine 5'-phosphotransferase | DUTP + Uridine -> DUDP + UMP + H+ | cytosol | - | k141_10_8 | -
Glutamyl-tRNA synthetase | ATP + L-Glutamate + TRNA (Glu) -> AMP + L-Glutamyl-tRNA(Glu) + Diphosphate | cytosol | - | k141_16_65 | -
5-Methylcytosine aminohydrolase | 5-Methylcytosine + H2O + H+ -> Ammonium + Thymine | cytosol | 3.5.4.1 | k141_70_96 | -
Nucleoside triphosphate pyrophosphorylase (ditp) | DITP(4-) + H2O -> DIMP C10H12N4O7P + Diphosphate + H+ | cytosol | - | k141_51_23 | -
Nucleoside triphosphate pyrophosphorylase (xtp) | H2O + XTP -> Diphosphate + Xanthosine 5'-phosphate + H+ | cytosol | - | k141_51_23 | -
Nucleoside triphosphate pyrophosphorylase (dgtp) | DGTP + H2O -> DGMP + Diphosphate + H+ | cytosol | - | k141_51_23 | -
Nucleoside triphosphate pyrophosphorylase (gtp) | GTP + H2O -> GMP + Diphosphate + H+ | cytosol | - | k141_51_23 | -
Nucleoside triphosphate pyrophosphorylase (utp) | H2O + UTP -> Diphosphate + UMP + H+ | cytosol | - | k141_51_23 | -
Nucleoside triphosphate pyrophosphorylase (itp) | H2O + ITP -> IMP + Diphosphate + H+ | cytosol | - | k141_51_23 | -
Purine-nucleoside phosphorylase (Guanosine) | Guanosine + Phosphate -> Guanine + Alpha-D-Ribose 1-phosphate | cytosol | - | k141_21_67 | -
Pyrimidine-nucleoside phosphorylase (uracil) | Phosphate + Uridine -> Alpha-D-Ribose 1-phosphate + Uracil | cytosol | - | k141_21_58 | -
UTP cytidine 5'-phosphotransferase | Cytidine + UTP -> CMP + UDP + H+ | cytosol | - | k141_10_8 | -
DCTP uridine 5'-phosphotransferase | DCTP + Uridine -> DCDP + UMP + H+ | cytosol | - | k141_10_8 | -
UTP uridine 5'-phosphotransferase | Uridine + UTP -> UDP + UMP + H+ | cytosol | - | k141_10_8 | -
Uridine kinase (ATP:Uridine) | ATP + Uridine -> ADP + UMP + H+ | cytosol | - | k141_10_8 | -
Uridine kinase (GTP:Uridine) | GTP + Uridine -> GDP + UMP + H+ | cytosol | - | k141_10_8 | -
Uridine kinase (ITP:Uridine) | ITP + Uridine -> IDP + UMP + H+ | cytosol | - | k141_10_8 | -
ITP cytidine 5'-phosphotransferase | Cytidine + ITP -> CMP + IDP + H+ | cytosol | - | k141_13_84 | -